Path2Models BMID000000142419: Pyruvate metabolism
Organism: Desulfosporosinus meridiei (strain ATCC BAA-275 / DSM 13257 / NCIMB 13706 / S10)
31 reactions and 51 genes.
The model assigns no subsystems; reactions are grouped by the KEGG pathway of their KEGG reaction, so a group may be only a fragment of its pathway. Arrows are two-way because the pipeline did not curate directions.

reaction | equation | compartment | EC | gene rule | PMID
MNXR341_i: Acetyl-CoA:acetyl-CoA C-acetyltransferase | CoA + acetoacetyl-CoA(4-) ⇌ 2 acetyl-CoA(4-) | intracellular | 2.3.1.16, 2.3.1.9 | Desmer_0860 or Desmer_3025 or Desmer_3226 | -
MNXR3135_i: acetyl-CoA:3-methyl-2-oxobutanoate C-acetyltransferase (thioester-hydrolysing, carboxymethyl-forming) | H2O + acetyl-CoA(4-) + 3-methyl-2-oxobutanoate ⇌ H(+) + CoA + (2S)-2-isopropylmalate(2-) | intracellular | 2.3.3.13, 4.1.3.12 | Desmer_2794 or Desmer_3629 or Desmer_4199 | -
MNXR2925_i: acetyl-CoA:2-oxoglutarate C-acetyltransferase (thioester-hydrolysing, carboxymethyl forming) | H2O + 2-oxoglutarate + acetyl-CoA(4-) ⇌ H(+) + (2R)-homocitrate + CoA | intracellular | 2.3.3.14, 4.1.3.21 | Desmer_3032 or Desmer_4010 | -
MNXR4502_i: acetyl-CoA:phosphate acetyltransferase | CoA + acetyl phosphate(2-) ⇌ acetyl-CoA(4-) + phosphate | intracellular | 2.3.1.8 | Desmer_2970 or Desmer_3820 or Desmer_4377 | -
MNXR4175_i: Acetyl-CoA:formate C-acetyltransferase | CoA + pyruvate ⇌ acetyl-CoA(4-) + formate | intracellular | 1.97.1.4, 2.3.1.54 | Desmer_3087 or Desmer_4389 or Desmer_1926 or Desmer_3859 | -
MNXR56276_i: acetyl adenylate:CoA acetyltransferase | H(+) + AMP + acetyl-CoA(4-) ⇌ CoA + acetyl AMP | intracellular | 6.2.1.1 | Desmer_1965 or Desmer_3158 | -
MNXR56306_i: ATP:acetate adenylyltransferase | H(+) + acetate + ATP ⇌ diphosphate(3-) + acetyl AMP | intracellular | 6.2.1.1 | Desmer_1965 or Desmer_3158 | -
MNXR4389_i: ATP:pyruvate,phosphate phosphotransferase | pyruvate + ATP + phosphate ⇌ H(+) + diphosphate(3-) + AMP + phosphoenolpyruvate | intracellular | 2.7.9.1 | Desmer_3978 | -
MNXR4545_i: ATP:pyruvate 2-O-phosphotransferase | pyruvate + ATP ⇌ H(+) + ADP + phosphoenolpyruvate | intracellular | 2.7.1.40 | Desmer_2066 or Desmer_2483 or Desmer_0076 or Desmer_2403 or Desmer_3528 | -
MNXR4383_i: ATP:oxaloacetate carboxy-lyase (transphosphorylating;phosphoenolpyruvate-forming) | CO(2) + ADP + phosphoenolpyruvate ⇌ ATP + oxaloacetate | intracellular | 4.1.1.49 | Desmer_1239 | -
MNXR4112_i: Pyruvate:carbon-dioxide ligase (ADP-forming) | pyruvate + ATP + bicarbonate ⇌ H(+) + oxaloacetate + ADP + phosphate | intracellular | 6.4.1.1 | Desmer_3229 or Desmer_1021 | -
MNXR3932_i: oxaloacetate carboxy-lyase (pyruvate-forming) | H(+) + oxaloacetate ⇌ CO(2) + pyruvate | intracellular | 1.1.1.38, 1.1.1.40, 4.1.1.-, 4.1.1.3 | Desmer_1021 or Desmer_3229 | -
MNXR3470_i: (S)-malate:NAD+ oxidoreductase (decarboxylating) | NAD(+) + (S)-malate ⇌ NADH(2-) + CO(2) + pyruvate | intracellular | 1.1.1.38, 1.1.1.39, 1.1.1.40, 4.1.1.3 | Desmer_0198 | -
MNXR59103_i: pyruvate:thiamin diphosphate acetaldehydetransferase (decarboxylating) | H(+) + H(+) + pyruvate + Thiamine diphosphate ⇌ CO(2) + 2-Hydroxyethyl-ThPP | intracellular | 1.2.4.1, 2.2.1.6, 4.1.1.1 | Desmer_2796 or Desmer_2797 or Desmer_3132 or Desmer_3133 or Desmer_3333 or Desmer_1926 or Desmer_3859 | -
MNXR59470_i: R03270 | H(+) + [Dihydrolipoyllysine-residue acetyltransferase] S-acetyldihydrolipoyllysine + Thiamine diphosphate ⇌ 2-Hydroxyethyl-ThPP + Enzyme N6-(lipoyl)lysine | intracellular | 1.2.4.1 | Desmer_1926 or Desmer_3859 | -
MNXR60456_i: enzyme N6-(dihydrolipoyl)lysine:NAD+ oxidoreductase | H(+) + NADH(2-) + Enzyme N6-(lipoyl)lysine ⇌ dihydrolipoylprotein + NAD(+) | intracellular | 1.8.1.4 | Desmer_1926 or Desmer_3859 or Desmer_3161 or Desmer_3162 or Desmer_3163 or Desmer_3164 | -
MNXR15075_i: acetyl-CoA:enzyme N6-(dihydrolipoyl)lysine S-acetyltransferase | dihydrolipoylprotein + acetyl-CoA(4-) ⇌ CoA + [Dihydrolipoyllysine-residue acetyltransferase] S-acetyldihydrolipoyllysine | intracellular | 2.3.1.12 | Desmer_1926 or Desmer_3859 | -
MNXR56605_i: pyruvate:ferredoxin 2-oxidoreductase (CoA-acetylating) | H(+) + CO(2) + reduced ferredoxin + acetyl-CoA(4-) ⇌ CoA + oxidized ferredoxin + pyruvate | intracellular | 1.2.7.-, 1.2.7.1 | Desmer_1926 or Desmer_3087 or Desmer_3859 or Desmer_4389 or Desmer_0023 or Desmer_3574 | -
MNXR4414_i: ATP:pyruvate,water phosphotransferase | H2O + pyruvate + ATP ⇌ 2 H(+) + AMP + phosphoenolpyruvate + phosphate | intracellular | 2.7.9.2 | Desmer_2403 or Desmer_3528 or Desmer_2066 or Desmer_2483 | -
MNXR15015_i: NTP:pyruvate O2-phosphotransferase | pyruvate + ribonucleoside triphosphate ⇌ ribonucleoside diphosphate + phosphoenolpyruvate | intracellular | 2.7.1.40 | Desmer_2066 or Desmer_2483 or Desmer_2403 or Desmer_3528 | -
MNXR4381_i: phosphate:oxaloacetate carboxy-lyase (adding phosphate;phosphoenolpyruvate-forming) | H(+) + oxaloacetate + phosphate ⇌ CO(2) + H2O + phosphoenolpyruvate | intracellular | 4.1.1.31 | Desmer_1239 | -
MNXR55831_i: GTP:oxaloacetate carboxy-lyase (adding GTP;phosphoenolpyruvate-forming) | H(+) + oxaloacetate + GTP ⇌ CO(2) + GDP(2-) + phosphoenolpyruvate | intracellular | 4.1.1.32 | Desmer_1239 | -
MNXR57656_i: ITP:oxaloacetate carboxy-lyase (adding ITP; phosphoenolpyruvate-forming) | H(+) + CO(2) + phosphoenolpyruvate + IDP ⇌ ITP(3-) + oxaloacetate | intracellular | 4.1.1.32, 4.1.1.49 | Desmer_1239 | -
MNXR8294_i: diphosphate:acetate phosphotransferase | acetyl phosphate(2-) + phosphate ⇌ diphosphate(3-) + acetate | intracellular | 2.7.2.12 | Desmer_3753 | -
MNXR390_i: ATP:acetate phosphotransferase | acetyl phosphate(2-) + ADP ⇌ acetate + ATP | intracellular | 2.7.2.1, 2.7.2.15 | Desmer_3753 | -
MNXR8460_i: Acetyl-CoA:propanoate CoA-transferase | acetate + propionyl-CoA(4-) ⇌ acetyl-CoA(4-) + propionate | intracellular | 2.8.3.1 | Desmer_1798 | -
MNXR358_i: Acetyl-CoA:carbon-dioxide ligase (ADP-forming) | H(+) + malonyl-CoA(5-) + ADP + phosphate ⇌ acetyl-CoA(4-) + ATP + bicarbonate | intracellular | 6.4.1.2 | Desmer_1022 or Desmer_2856 or Desmer_2857 | -
MNXR9724_i: Acetate:CoA ligase (ADP-forming) | CoA + acetate + ATP ⇌ acetyl-CoA(4-) + ADP + phosphate | intracellular | 6.2.1.13 | Desmer_1965 or Desmer_3158 | -
MNXR3231_i: (R)-S-Lactoylglutathione methylglyoxal-lyase (isomerizing) | methylglyoxal + glutathione ⇌ (R)-S-lactoylglutathionate(1-) | intracellular | 4.4.1.5 | Desmer_0609 or Desmer_1970 or Desmer_3180 | -
MNXR35686_i: Succinate:ubiquinone oxidoreductase | succinate(2-) + Ubiquinone ⇌ Ubiquinol + fumarate(2-) | intracellular | 1.3.5.1 | Desmer_1633 or Desmer_1634 or Desmer_1635 | -
MNXR2338_i: (S)-malate hydro-lyase (fumarate-forming) | H2O + fumarate(2-) ⇌ (S)-malate | intracellular | 4.2.1.2 | Desmer_4246 or Desmer_4247 | -

Genes: Desmer_2066, Desmer_2483, Desmer_0076, Desmer_2403, Desmer_3528, Desmer_1926, Desmer_3859, Desmer_3161, Desmer_3162, Desmer_3163, Desmer_3164, Desmer_1239, Desmer_4246, Desmer_4247, Desmer_3229, Desmer_1021, Desmer_0860, Desmer_3025, Desmer_3226, Desmer_2794, Desmer_3629, Desmer_4199, Desmer_3032, Desmer_4010, Desmer_2970, Desmer_3820, Desmer_4377, Desmer_3753, Desmer_3978, Desmer_0609, Desmer_1970, Desmer_3180, Desmer_0198, Desmer_3087, Desmer_4389, Desmer_1965, Desmer_3158, Desmer_1798, Desmer_1022, Desmer_2856, Desmer_2857, Desmer_2796, Desmer_2797, Desmer_3132, Desmer_3133, Desmer_3333, Desmer_0023, Desmer_3574, Desmer_1633, Desmer_1634, Desmer_1635